Lysine metabolism in Serratia liquefaciens
Subsystem of Serratia_liquefaciens_S45_bc45_testmultiplegenomes (TheMEMOLab/SalmonMicrobialGenomeAtlas_SMGA), a genome-scale metabolic model of Serratia liquefaciens. It holds 11 reactions and 15 genes.

reaction | equation | compartment | EC | gene rule | PMID
dihydrodipicolinate synthase | L-Aspartate 4-semialdehyde + Pyruvate → 2,3-Dihydrodipicolinate + 2 H2O + H+ | cytosol | - | Serratia_liquefaciens_S45_bc45__testmultiplegenomes.RAST.CDS.3325 or Serratia_liquefaciens_S45_bc45__testmultiplegenomes.RAST.CDS.4867 or (Serratia_liquefaciens_S45_bc45__testmultiplegenomes.RAST.CDS.1204 or Serratia_liquefaciens_S45_bc45__testmultiplegenomes.RAST.CDS.1203) | -
dihydrodipicolinate reductase (NADPH) | 2,3-Dihydrodipicolinate + H+ + NADPH → NADP+ + 2,3,4,5-Tetrahydrodipicolinate | cytosol | 1.3.1.26 | Serratia_liquefaciens_S45_bc45__testmultiplegenomes.RAST.CDS.1195 | -
2,3,4,5-Tetrahydrodipicolinate:NAD+ oxidoreductase | NAD+ + 2,3,4,5-Tetrahydrodipicolinate ⇌ 2,3-Dihydrodipicolinate + H+ + NADH | cytosol | - | Serratia_liquefaciens_S45_bc45__testmultiplegenomes.RAST.CDS.1195 | -
tetrahydrodipicolinate succinylase | H2O + Succinyl-CoA + 2,3,4,5-Tetrahydrodipicolinate → CoA + N-Succinyl-2-L-amino-6-oxoheptanedioate | cytosol | 2.3.1.117 | Serratia_liquefaciens_S45_bc45__testmultiplegenomes.RAST.CDS.3018 | -
succinyldiaminopimelate transaminase | 2-Oxoglutarate + N-Succinyl-LL-2,6-diaminoheptanedioate ⇌ L-glutamate + N-Succinyl-2-L-amino-6-oxoheptanedioate | cytosol | 2.6.1.17 | Serratia_liquefaciens_S45_bc45__testmultiplegenomes.RAST.CDS.2275 or Serratia_liquefaciens_S45_bc45__testmultiplegenomes.RAST.CDS.2274 | -
L-2-Amino-6-oxopimelate conversion to 2,3,4,5-Tetrahydrodipicolinate (spontaneous) | L-2-Amino-6-oxopimelate → H2O + H+ + 2,3,4,5-Tetrahydrodipicolinate | cytosol | - | - | -
succinyl-diaminopimelate desuccinylase | H2O + N-Succinyl-LL-2,6-diaminoheptanedioate → LL-2,6-Diaminoheptanedioate + Succinate | cytosol | 3.5.1.18 | Serratia_liquefaciens_S45_bc45__testmultiplegenomes.RAST.CDS.3333 | -
diaminopimelate epimerase | LL-2,6-Diaminoheptanedioate ⇌ meso-2,6-Diaminoheptanedioate | cytosol | 5.1.1.7 | Serratia_liquefaciens_S45_bc45__testmultiplegenomes.RAST.CDS.1739 or Serratia_liquefaciens_S45_bc45__testmultiplegenomes.RAST.CDS.1738 | -
diaminopimelate decarboxylase | meso-2,6-Diaminoheptanedioate + H+ → CO2 + L-lysine | cytosol | 4.1.1.20 | Serratia_liquefaciens_S45_bc45__testmultiplegenomes.RAST.CDS.2963 | -
Lysine 2,3-aminomutase (EC 5.4.3.2) | L-lysine ⇌ (3S)-3,6-Diaminohexanoate | cytosol | 5.4.3.2 | Serratia_liquefaciens_S45_bc45__testmultiplegenomes.RAST.CDS.1579 | -
lysine decarboxylase | H+ + L-lysine → 1,5-Diaminopentane + CO2 | cytosol | 4.1.1.18 | Serratia_liquefaciens_S45_bc45__testmultiplegenomes.RAST.CDS.3039 or Serratia_liquefaciens_S45_bc45__testmultiplegenomes.RAST.CDS.3045 | -